One subsystem of 380_genome (pavan-kumar-s/community_modelling), a genome-scale metabolic model of an organism or community that the file does not name: 8 reactions and 2 genes.

1. GTP 7,8-8,9-dihydrolase, EC 3.5.4.16
   H2O + GTP -> 2 H+ + Formate + 7,8-Dihydroneopterin 3'-triphosphate  (cytosol)
   Genes: NODE_17_55315_54764

2. formamidopyrimidine nucleoside triphosphate amidohydrolase, EC 3.5.4.16
   H2O + Formamidopyrimidine nucleoside triphosphate <-> H+ + Formate + 2,5-Diaminopyrimidine nucleoside triphosphate  (cytosol)
   Genes: NODE_17_55315_54764

3. 2,5-Diaminopyrimidine nucleoside triphosphate mutase, EC 3.5.4.16
   2,5-Diaminopyrimidine nucleoside triphosphate <-> 2,5-Diamino-6-(5'-triphosphoryl-3',4'-trihydroxy-2'-oxopentyl)- amino-4-oxopyrimidine  (cytosol)
   Genes: NODE_17_55315_54764

4. 2-Amino-4-hydroxy-6-(erythro-1,2,3-trihydroxypropyl) dihydropteridine triphosphate hydrolase, EC 3.5.4.16
   2,5-Diamino-6-(5'-triphosphoryl-3',4'-trihydroxy-2'-oxopentyl)- amino-4-oxopyrimidine -> H2O + 7,8-Dihydroneopterin 3'-triphosphate  (cytosol)
   Genes: NODE_17_55315_54764

5. GTP 8,9-hydrolase, EC 3.5.4.16
   H2O + GTP -> H+ + Formamidopyrimidine nucleoside triphosphate  (cytosol)
   Genes: NODE_17_55315_54764

6. 2-amino-4-hydroxy-6-(D-erythro-1,2,3-trihydroxypropyl)-7,8-dihydropteridine glycolaldehyde-lyase, EC 4.1.2.25
   Dihydroneopterin -> Glycolaldehyde + 6-hydroxymethyl dihydropterin  (cytosol)
   Genes: NODE_17_53381_52569

7. ATP:2-amino-4-hydroxy-6-hydroxymethyl-7,8-dihydropteridine 6'-pyrophosphotransferase, EC 2.7.6.3
   ATP + 6-hydroxymethyl dihydropterin -> H+ + AMP + 2-Amino-4-hydroxy-6-hydroxymethyl-7-8-dihydropteridinediphosphate  (cytosol)
   Genes: NODE_17_53381_52569

8. 2-amino-4-hydroxy-6-hydroxymethyldihydropteridine diphosphokinase, EC 2.7.6.3
   ATP + 2-amino-6-[1-hydroxyethyl]-7-methyl-7,8-dihydropterin -> 2 H+ + AMP + [1-(2-amino-7-methyl-4-oxo-7,8-dihydro-3H-pteridin-6-yl)]ethyl diphosphate  (cytosol)
   Genes: NODE_17_53381_52569

Genes: NODE_17_55315_54764, NODE_17_53381_52569

Subsystem: 6-hydroxymethyl-dihydropterin diphosphate biosynthesis I